P3_G9 (Mvgnu/glyclact): Carbohydrate Metabolism
Organism: an organism or community that the file does not name
11 reactions and 8 genes.
The model file names no subsystems; reactions are grouped by the subsystem or pathway that their identifiers have in BiGG, VMH, KEGG or MetaCyc, so a group may be only a fragment of its pathway.

reaction | equation | compartment | EC | gene rule | PMID
ACOAM: Acetate CoA ligase AMP-forming | Acetate + ATP → Acetyl adenylate + Diphosphate | cytosol | - | FAFGDGMC_04390 | -
AACLAM: Acetyl adenylate CoA ligase AMP-forming | Acetyl adenylate + CoA ⇌ Acetyl-CoA + AMP | cytosol | - | FAFGDGMC_04390 | -
AH6PI: Arabino-3-hexulose-6-P Isomerase | D-Fructose 6-phosphate → Arabino-3-hexulose-6-P | cytosol | - | FAFGDGMC_05287 | -
RU5PS: Ribulose-5-P Synthetase | Arabino-3-hexulose-6-P → Formaldehyde + D-Ribulose 5-phosphate | cytosol | - | FAFGDGMC_05286 | -
AMANK_1: N-acetyl-D-mannosamine kinase | N-Acetyl-D-mannosamine + ATP → N-Acetyl-D-mannosamine 6-phosphate + ADP + H+ | cytosol | - | FAFGDGMC_05415 | -
CO23OC: Catechol oxygen 2 3-oxidoreductasedecyclizing | Catechol + O2 → 2-Hydroxymuconate semialdehyde | cytosol | - | FAFGDGMC_02943 | -
GLCE: Alpha-D-Glucose 1-epimerase | D-Glucose ⇌ Beta-D-Glucose | cytosol | - | - | -
GLCBPP: ATP D-glucose 6-phosphotransferase | ATP + Beta-D-Glucose → ADP + Beta D glucose 6 phosphate + H+ | cytosol | - | FAFGDGMC_05430 | -
GNK_1: Gluconokinase | ATP + D-Gluconate → 6-Phospho-D-gluconate + ADP + H+ | cytosol | - | FAFGDGMC_06551 | -
HEX1_1: Hexokinase (D-glucose:ATP) | ATP + D-Glucose → ADP + D-Glucose 6-phosphate + H+ | cytosol | - | FAFGDGMC_05430 | -
PGLYCP_1: Phosphoglycolate phosphatase | 2-Phosphoglycolate + H2O → Glycolate + Phosphate | cytosol | - | FAFGDGMC_00240 | -

Genes: FAFGDGMC_04390, FAFGDGMC_05287, FAFGDGMC_05415, FAFGDGMC_02943, FAFGDGMC_05430, FAFGDGMC_06551, FAFGDGMC_00240, FAFGDGMC_05286